lane121s003986_megahit (franciscozorrilla/soil_auxo): genome-scale metabolic model of an organism or community that the file does not name
File lane121s003986_megahit.xml in the GitHub repository franciscozorrilla/soil_auxo.
Description: This model was built with CarveMe version 1.5.1

The model has 1645 reactions, 1152 metabolites and 672 genes. Metabolites by compartment: cytosol 737, periplasm 222, extracellular space 193.
The model file names no subsystems; reactions are grouped by the subsystem or pathway that their identifiers have in BiGG, VMH, KEGG or MetaCyc, so a group may be only a fragment of its pathway.

Subsystems (reactions, genes):
- Exchange and demand reactions: 188, 0
- Transport, Inner Membrane: 156, 69
- Glycerophospholipid metabolism: 120, 14
- Cofactor and Prosthetic Group Biosynthesis: 105, 84
- Alternate Carbon Metabolism: 102, 71
- Transport: 94, 46
- Transport, Outer Membrane Porin: 88, 3
- Nucleotide Salvage Pathway: 88, 60
- Membrane Lipid Metabolism: 55, 21
- Cell Envelope Biosynthesis: 47, 27
- Inorganic Ion Transport and Metabolism: 45, 40
- Arginine and proline metabolism: 33, 25
- Murein Recycling: 30, 18
- Transport, Outer Membrane: 29, 16
- Purine and Pyrimidine Biosynthesis: 22, 18
- Transport, extracellular: 21, 12
- Glycolysis / Gluconeogenesis: 19, 26
- Oxidative Phosphorylation: 19, 30
- Valine, leucine, and isoleucine metabolism: 18, 12
- Tyrosine, Tryptophan, and Phenylalanine Metabolism: 18, 12
- Methionine Metabolism: 16, 14
- Threonine and Lysine Metabolism: 15, 13
- Histidine metabolism: 14, 13
- Amino acids and related molecules: 13, 6
- Lipids: 12, 9
- Cysteine Metabolism: 12, 14
- Murein Biosynthesis: 11, 8
- Pentose phosphate pathway: 10, 11
- Carbohydrates and related molecules: 9, 9
- Valine, leucine and isoleucine degradation: 9, 11
- Pyruvate metabolism: 8, 8
- Citric Acid Cycle: 8, 10
- Nucleotide Metabolism: 8, 4
- Glycine and Serine Metabolism: 8, 7
- Reactions with no subsystem: 7, 6
- Fatty Acid Metabolism: 7, 1
- Folate Metabolism: 7, 8
- Anaplerotic Reactions: 7, 7
- Nucleotides and nucleic acids: 6, 2
- Nitrogen metabolism: 6, 4
- Alanine and Aspartate Metabolism: 6, 8
- Lysine metabolism: 6, 4
- 4 hydroxyphenylacetate catabolism: 5, 2
- Amino Acid Metabolism: 5, 1
- Fatty Acid Degradation: 5, 4
- Vitamins and Cofactor Biosynthesis: 5, 2
- Glycine, serine and threonine metabolism: 4, 6
- Aromatic Compound degradation: 4, 1
- Fatty acid activation: 4, 1
- Fatty acid synthesis: 4, 7
- Cofactor and Prosthetic Group Metabolism: 4, 5
- Butanoate metabolism: 3, 1
- Glycerolipid metabolism: 3, 3
- Methylglyoxal Metabolism: 3, 4
- Glyoxylate and dicarboxylate metabolism: 3, 2
- Glyoxylate Metabolism: 3, 1
- Galactose metabolism: 3, 1
- Glutamate metabolism: 3, 4
- Central Metabolism: 3, 6
- Mannan Metabolism: 3, 1
- PHAs Metabolism: 2, 0
- Fructose and mannose metabolism: 2, 1
- Purine metabolism (De novo): 2, 1
- Redox Metabolism: 2, 1
- Starch and sucrose metabolism: 2, 3
- Transport of unknown mechanism: 2, 0
- ROS Detoxification: 2, 4
- Phenylacetyl-CoA pathway: 2, 1
- Inositol Metabolism: 2, 3
- Alternate Carbon and Nitrogen source, Amines and Polyamines Metabolism: 2, 0
- PEP-dependent transporter: 2, 0
- Glycolysis: 2, 0
- Glucan Metabolism: 2, 2
- Glutathione metabolism: 2, 1
- Tyrosine metabolism: 2, 1
- Biomass and maintenance functions: 2, 2
- Xylan Metabolism: 2, 2
- Ubiquinone and other terpenoid-quinone biosynthesis: 1, 0
- Benzoate degradation: 1, 1
- Cofactor and Prosthetic Group Biosynthesis, Thiamine Metabolism: 1, 0
- Nucleotides: 1, 1
- Lysine degradation: 1, 0
- beta-Alanine metabolism: 1, 0
- Cofactor and Prosthetic Group Biosynthesis, Pantothenate and CoA Biosynthesis: 1, 0
- ATP-driven transport: 1, 1
- Heavy Metal Tolerance: 1, 0
- Cellulose Metabolism: 1, 1
- Pyrimidine metabolism: 1, 1
- Alternate Carbon, Ascorbate and Aldarate Metabolism: 1, 0
- Alternate Carbon and Nitrogen source, D Amino acids Metabolism: 1, 0
- Energy Metabolism: 1, 1
- Phosphate and sulfur: 1, 0
- Iron uptake and metabolism: 1, 0
- Membrane bioenergetics: 1, 0
- Respiratory chain: 1, 0
- Putative Transporters: 1, 0
- Calvin cycle/Pentose phosphate pathway: 1, 0
- Carbohydrate Metabolism: 1, 1
- Terpenoid backbone biosynthesis: 1, 1
- Citrate cycle (TCA cycle): 1, 1
- Fatty acid elongation: 1, 3
- Laminarine Metabolism: 1, 2
- Alternate Carbon: 1, 0
- Cysteine and methionine metabolism: 1, 0
- Inositol phosphate metabolism: 1, 0
- Propanoate metabolism: 1, 0
- NAD Metabolism: 1, 1
- Nicotinate and nicotinamide metabolism: 1, 0
- NO3 transport: 1, 0
- Nitrite metabolism: 1, 1
- Vitamin B6 metabolism: 1, 0
- Sulfur metabolism: 1, 0
- Phenylalanine metabolism: 1, 1
- Translation: 1, 1
- Glycogen and sucrose metabolism: 1, 0
- Oxidoreduction of electron transfer metabolites: 1, 1
- Tryptophan metabolism: 1, 1
- Amino sugar and nucleotide sugar metabolism: 1, 0
- Cell Wall/Membrane/Envelope Metabolism: 1, 0

Biomass reaction Biomass reaction: 0.000223 10-Formyltetrahydrofolate + 0.513689 L-Alanine + 0.000223 S-Adenosyl-L-methionine + 0.295792 L-Arginine + 0.241055 L-Asparagine + 0.241055 L-Aspartate + 54.1248 ATP + 0.005205 Calcium + 0.005205 Chloride + 0.000576 Coenzyme A + 0.0001 Co2+ + 0.133508 CTP + 0.000709 Copper + 0.09158 L-Cysteine + 0.026166 DATP + 0.027017 DCTP + 0.027017 DGTP + 0.026166 DTTP + 0.000223 Flavin adenine dinucleotide oxidized + 0.006715 Fe2+ + 0.007808 Iron (Fe3+) + 0.26316 L-Glutamine + 0.26316 L-Glutamate + 0.612638 Glycine + 0.215096 GTP + 48.6015 H2O + 0.094738 L-Histidine + 0.290529 L-Isoleucine + 0.195193 Potassium + 0.450531 L-Leucine + 0.343161 L-Lysine + 0.153686 L-Methionine + 0.008675 Magnesium + 0.000223 5,10-Methylenetetrahydrofolate + 0.000691 Manganese + 0.0001 Menaquinol 8 + 0.001831 Nicotinamide adenine dinucleotide + 0.000447 Nicotinamide adenine dinucleotide phosphate + 0.185265 L-Phenylalanine + 0.221055 L-Proline + 0.000223 Pyridoxal 5'-phosphate + 0.000223 Riboflavin C17H20N4O6 + 0.215792 L-Serine + 0.004338 Sulfate + 0.000223 5,6,7,8-Tetrahydrofolate + 0.000223 Thiamine diphosphate + 0.253687 L-Threonine + 0.056843 L-Tryptophan + 0.137896 L-Tyrosine + 0.1 Undecaprenyl-diphospho-N-acetylmuramoyl-(N-acetylglucosamine)-L-ala-D-glu-meso-2,6-diaminopimeloyl-D-ala-D-ala + 0.144104 UTP + 0.423162 L-Valine + 0.000341 Zinc => 53.95 ADP + 53.95 H+ + 53.9457 Phosphate + 0.773903 Diphosphate